# Metabolic pathways - Borrelia recurrentis (part 2 of 2)
KEGG pathway bre01100
Organism: Borrelia recurrentis (Prokaryotes > Bacteria > Spirochaetota > Borrelia)
Genes are placed on KEGG's reference pathway by orthology. The organism may not use every step.

## Further reactions
alpha-D-Ribose 1,2-cyclic phosphate 5-phosphate <=> D-Ribose 1,5-bisphosphate. alpha-D-Ribose 1,2-cyclic phosphate 5-phosphate + H2O <=> D-Ribose 1,5-bisphosphate (R10205, EC 3.1.4.55). Catalysed by phosphoribosyl 1,2-cyclic phosphate phosphodiesterase: phnP (BRE_533).
Acetyl phosphate <=> Acetate. Acetyl phosphate + H2O <=> Acetate + Orthophosphate (R00317, EC 3.6.1.7). Catalysed by acylphosphatase: acyP (BRE_6011).
Pyruvate <=> (S)-Lactate. (S)-Lactate + NAD+ <=> Pyruvate + NADH + H+ (R00703, EC 1.1.1.27). Catalysed by L-lactate dehydrogenase: ldh (BRE_89).
D-Alanine <=> D-Alanyl-D-alanine. ATP + 2 D-Alanine <=> ADP + Orthophosphate + D-Alanyl-D-alanine (R01150, EC 6.3.2.4). Catalysed by D-alanine-D-alanine ligase: ddlA (BRE_197).
Phosphoenolpyruvate <=> Pyruvate. Nucleoside triphosphate + Pyruvate <=> NDP + Phosphoenolpyruvate (R02320, EC 2.7.1.40). Catalysed by pyruvate kinase: pyk.
D-Fructose 6-phosphate <=> D-Fructose 1,6-bisphosphate. Diphosphate + D-Fructose 6-phosphate <=> Orthophosphate + D-Fructose 1,6-bisphosphate (R00764, EC 2.7.1.90). Catalysed by diphosphate-dependent phosphofructokinase: pfpB (BRE_25).
GTP <=> Guanosine 3'-diphosphate 5'-triphosphate. ATP + GTP <=> AMP + Guanosine 3'-diphosphate 5'-triphosphate (R00429, EC 2.7.6.5). Catalysed by GTP diphosphokinase / guanosine-3',5'-bis(diphosphate) 3'-diphosphatase: spoT (BRE_195).
Guanosine 3',5'-bis(diphosphate) <=> GDP. Guanosine 3',5'-bis(diphosphate) + H2O <=> GDP + Diphosphate (R00336, EC 3.1.7.2). Catalysed by GTP diphosphokinase / guanosine-3',5'-bis(diphosphate) 3'-diphosphatase: spoT.
GDP <=> GTP. GTP + Pyruvate <=> GDP + Phosphoenolpyruvate (R00430, EC 2.7.1.40). Catalysed by pyruvate kinase: pyk.
GTP <=> 3',5'-Cyclic GMP. GTP <=> 3',5'-Cyclic GMP + Diphosphate (R00434, EC 4.6.1.1). Catalysed by adenylate cyclase, class 2: BRE_729.
Guanine <=> GMP. GMP + Diphosphate <=> Guanine + 5-Phospho-alpha-D-ribose 1-diphosphate (R01229, EC 2.4.2.8). Catalysed by hypoxanthine phosphoribosyltransferase: hpt (BRE_422).
Xanthine <=> Xanthosine 5'-phosphate. Xanthosine 5'-phosphate + Diphosphate <=> Xanthine + 5-Phospho-alpha-D-ribose 1-diphosphate (R02142, EC 2.4.2.8). Catalysed by hypoxanthine phosphoribosyltransferase: hpt.
dGTP <=> dGMP. dGTP + H2O <=> dGMP + Diphosphate (R01855, EC 3.6.1.-). Catalysed by XTP/dITP diphosphohydrolase: BRE_247.
Tetrahydrofolate <=> 10-Formyltetrahydrofolate. L-Methionyl-tRNA + 10-Formyltetrahydrofolate <=> Tetrahydrofolate + N-Formylmethionyl-tRNA (R03940, EC 2.1.2.9). Catalysed by methionyl-tRNA formyltransferase: fmt (BRE_67).
Thiosulfate <=> Sulfite. Thiosulfate + Cyanide ion <=> Sulfite + Thiocyanate (R01931, EC 2.8.1.1). Catalysed by thiosulfate sulfurtransferase: glpE (BRE_21).
Adenosine <=> Adenine. Adenosine + Orthophosphate <=> Adenine + alpha-D-Ribose 1-phosphate (R01561, EC 2.4.2.1). Catalysed by purine-nucleoside/S-methyl-5'-thioadenosine phosphorylase / adenosine deaminase: BRE_474.
AMP <=> Adenine. AMP + Diphosphate <=> Adenine + 5-Phospho-alpha-D-ribose 1-diphosphate (R00190, EC 2.4.2.7). Catalysed by adenine phosphoribosyltransferase: apt (BRE_785).
ATP <=> 3',5'-Cyclic AMP. ATP <=> 3',5'-Cyclic AMP + Diphosphate (R00089, EC 4.6.1.1). Catalysed by adenylate cyclase, class 2: BRE_729.
dATP <=> dADP. dATP + Pyruvate <=> dADP + Phosphoenolpyruvate (R01138, EC 2.7.1.40). Catalysed by pyruvate kinase: pyk.
dADP <=> dAMP. ATP + dAMP <=> ADP + dADP (R01547, EC 2.7.4.3). Catalysed by adenylate kinase: adk.
dAMP <=> Deoxyadenosine. ATP + Deoxyadenosine <=> ADP + dAMP (R02089, EC 2.7.1.76). Catalysed by deoxyadenosine/deoxycytidine kinase: dck (BRE_238).
Hydrogen sulfide <=> Sulfur. Hydrogen sulfide + NAD+ <=> Sulfur + NADH + H+ (R10419, EC 1.8.1.18). Catalysed by CoA-dependent NAD(P)H sulfur oxidoreductase: nox (BRE_734).
Hydrogen sulfide <=> Sulfur. Hydrogen sulfide + NADP+ <=> Sulfur + NADPH + H+ (R10438, EC 1.8.1.18). Catalysed by CoA-dependent NAD(P)H sulfur oxidoreductase: nox.
1-(5'-Phosphoribosyl)-5-amino-4-imidazolecarboxamide <=> 5-Amino-4-imidazolecarboxyamide. 1-(5'-Phosphoribosyl)-5-amino-4-imidazolecarboxamide + Diphosphate <=> 5-Amino-4-imidazolecarboxyamide + 5-Phospho-alpha-D-ribose 1-diphosphate (R04378, EC 2.4.2.7). Catalysed by adenine phosphoribosyltransferase: apt.
IMP <=> Hypoxanthine. IMP + Diphosphate <=> Hypoxanthine + 5-Phospho-alpha-D-ribose 1-diphosphate (R01132, EC 2.4.2.8). Catalysed by hypoxanthine phosphoribosyltransferase: hpt.
Dimethylallyl diphosphate <=> tRNA containing 6-isopentenyladenosine. Dimethylallyl diphosphate + tRNA adenine <=> Diphosphate + tRNA containing 6-isopentenyladenosine (R01122, EC 2.5.1.75). Catalysed by tRNA dimethylallyltransferase: miaA (BRE_831).
D-Fructose 1-phosphate <=> Glycerone phosphate. D-Fructose 1-phosphate <=> Glycerone phosphate + D-Glyceraldehyde (R02568, EC 4.1.2.13). Catalysed by fructose-bisphosphate aldolase, class II: fba.
D-Fructose 1-phosphate <=> D-Fructose 1,6-bisphosphate. ATP + D-Fructose 1-phosphate <=> ADP + D-Fructose 1,6-bisphosphate (R13203, EC 2.7.1.56). Catalysed by 1-phosphofructokinase: fruK (BRE_637).
D-Fructose <=> D-Fructose 1-phosphate. Protein N(pi)-phospho-L-histidine + D-Fructose <=> Protein histidine + D-Fructose 1-phosphate (R03232, EC 2.7.1.202). Catalysed by fructose PTS system EIIBC or EIIC component: fruA-1 (BRE_406), fruA-2 (BRE_636).
alpha-D-Glucose 6-phosphate <=> alpha-D-Glucose. Protein N(pi)-phospho-L-histidine + D-Glucose <=> Protein histidine + alpha-D-Glucose 6-phosphate (R02738, EC 2.7.1.199). Catalysed by sugar PTS system EIIA component: crr (BRE_564); maltose/glucose PTS system EIICB component: malX (BRE_6010), ptsG (BRE_651).
CTP <=> CMP. CTP + H2O <=> CMP + Diphosphate (R00515, EC 3.6.1.-). Catalysed by nucleoside triphosphate pyrophosphatase: maf (BRE_126).
Cytidine <=> Uridine. Cytidine + H2O <=> Uridine + Ammonia (R01878, EC 3.5.4.5). Catalysed by cytidine deaminase: cdd (BRE_624).
CMP <=> Cytidine. ATP + Cytidine <=> ADP + CMP (R00513, EC 2.7.1.48). Catalysed by uridine kinase: udk (BRE_20).
CMP <=> Cytidine. UTP + Cytidine <=> UDP + CMP (R00516). Catalysed by uridine kinase: udk.
CMP <=> Cytidine. GTP + Cytidine <=> GDP + CMP (R00517, EC 2.7.1.48). Catalysed by uridine kinase: udk.
CMP <=> Cytidine. dATP + Cytidine <=> dADP + CMP (R01548). Catalysed by uridine kinase: udk.
CMP <=> Cytidine. dGTP + Cytidine <=> dGDP + CMP (R02091). Catalysed by uridine kinase: udk.
CMP <=> Cytidine. dCTP + Cytidine <=> dCDP + CMP (R02371). Catalysed by uridine kinase: udk.
CMP <=> Cytidine. dUTP + Cytidine <=> dUDP + CMP (R02372). Catalysed by uridine kinase: udk.
CDP <=> CMP. ATP + CMP <=> ADP + CDP (R00512, EC 2.7.4.25). Catalysed by CMP/dCMP kinase: cmk (BRE_131), BRE_829.
dUDP <=> dUMP. ATP + dUMP <=> ADP + dUDP (R02098, EC 2.7.4.9). Catalysed by dTMP kinase: tmk.
L-Serine <=> 5,10-Methylenetetrahydromethanopterin. L-Serine + 5,6,7,8-Tetrahydromethanopterin <=> 5,10-Methylenetetrahydromethanopterin + Glycine + H2O (R09099, EC 2.1.2.1). Catalysed by glycine hydroxymethyltransferase: glyA.
Chitobiose <=> N-Acetyl-D-glucosamine. Chitobiose + H2O <=> 2 N-Acetyl-D-glucosamine (R00022, EC 3.2.1.52). Catalysed by beta-N-acetylhexosaminidase: BRE_626, BRE_7.
alpha-D-Ribose 1-phosphate <=> D-Ribose 5-phosphate (R01057, EC 5.4.2.2). Catalysed by phosphoglucomutase: femD.
UMP <=> UTP. UTP + H2O <=> UMP + Diphosphate (R00662, EC 3.6.1.-). Catalysed by nucleoside triphosphate pyrophosphatase: maf.
UMP <=> Uridine. UTP + Uridine <=> UDP + UMP (R00967). Catalysed by uridine kinase: udk.
UMP <=> Uridine. GTP + Uridine <=> GDP + UMP (R00968, EC 2.7.1.48). Catalysed by uridine kinase: udk.
UMP <=> Uridine. ITP + Uridine <=> IDP + UMP (R00970). Catalysed by uridine kinase: udk.
UMP <=> Uridine. dGTP + Uridine <=> dGDP + UMP (R01880). Catalysed by uridine kinase: udk.
UMP <=> Uridine. dTTP + Uridine <=> dTDP + UMP (R02097). Catalysed by uridine kinase: udk.
UMP <=> Uridine. dCTP + Uridine <=> dCDP + UMP (R02327). Catalysed by uridine kinase: udk.
UMP <=> Uridine. dUTP + Uridine <=> dUDP + UMP (R02332). Catalysed by uridine kinase: udk.
Thiamin diphosphate <=> Thiamin monophosphate. Thiamin diphosphate + H2O <=> Thiamin monophosphate + Orthophosphate (R00615, EC 3.6.1.-). Catalysed by ribosome biogenesis GTPase / thiamine phosphate phosphatase: BRE_101.
Thiamin diphosphate <=> Thiamin triphosphate. Thiamin diphosphate + ADP <=> Thiamin triphosphate + AMP (R11319, EC 2.7.4.3). Catalysed by adenylate kinase: adk.
meso-2,6-Diaminoheptanedioate <=> UDP-N-acetylmuramoyl-L-alanyl-gamma-D-glutamyl-meso-2,6-diaminopimelate. ATP + UDP-N-acetylmuramoyl-L-alanyl-D-glutamate + meso-2,6-Diaminoheptanedioate <=> ADP + Orthophosphate + UDP-N-acetylmuramoyl-L-alanyl-gamma-D-glutamyl-meso-2,6-diaminopimelate (R02788, EC 6.3.2.13). Catalysed by UDP-N-acetylmuramoyl-L-alanyl-D-glutamate--2,6-diaminopimelate ligase: murE (BRE_198).
UDP-N-acetylmuramoyl-L-alanyl-gamma-D-glutamyl-meso-2,6-diaminopimelate <=> UDP-N-acetylmuramoyl-L-alanyl-D-glutamyl-6-carboxy-L-lysyl-D-alanyl-D-alanine. ATP + UDP-N-acetylmuramoyl-L-alanyl-gamma-D-glutamyl-meso-2,6-diaminopimelate + D-Alanyl-D-alanine <=> ADP + Orthophosphate + UDP-N-acetylmuramoyl-L-alanyl-D-glutamyl-6-carboxy-L-lysyl-D-alanyl-D-alanine (R04617, EC 6.3.2.10). Catalysed by UDP-N-acetylmuramoyl-tripeptide--D-alanyl-D-alanine ligase: murF (BRE_311).
UDP-N-acetylmuramoyl-L-alanyl-D-glutamyl-6-carboxy-L-lysyl-D-alanyl-D-alanine <=> Undecaprenyl-diphospho-N-acetylmuramoyl-L-alanyl-D-glutamyl-meso-2,6-diaminopimeloyl-D-alanyl-D-alanine. UDP-N-acetylmuramoyl-L-alanyl-D-glutamyl-6-carboxy-L-lysyl-D-alanyl-D-alanine + di-trans,poly-cis-Undecaprenyl phosphate <=> UMP + Undecaprenyl-diphospho-N-acetylmuramoyl-L-alanyl-D-glutamyl-meso-2,6-diaminopimeloyl-D-alanyl-D-alanine (R05630, EC 2.7.8.13). Catalysed by phospho-N-acetylmuramoyl-pentapeptide-transferase: mraY (BRE_310).
Undecaprenyl-diphospho-N-acetylmuramoyl-L-alanyl-D-glutamyl-meso-2,6-diaminopimeloyl-D-alanyl-D-alanine <=> Undecaprenyl-diphospho-N-acetylmuramoyl-(N-acetylglucosamine)-L-alanyl-D-glutamyl-meso-2,6-diaminopimeloyl-D-alanyl-D-alanine. Undecaprenyl-diphospho-N-acetylmuramoyl-L-alanyl-D-glutamyl-meso-2,6-diaminopimeloyl-D-alanyl-D-alanine + UDP-N-acetyl-alpha-D-glucosamine <=> Undecaprenyl-diphospho-N-acetylmuramoyl-(N-acetylglucosamine)-L-alanyl-D-glutamyl-meso-2,6-diaminopimeloyl-D-alanyl-D-alanine + UDP (R05032, EC 2.4.1.227). Catalysed by UDP-N-acetylglucosamine--N-acetylmuramyl-(pentapeptide) pyrophosphoryl-undecaprenol N-acetylglucosamine transferase: murG (BRE_774).
Nicotinate D-ribonucleotide <=> Nicotinate. Nicotinate D-ribonucleotide + Diphosphate + ADP + Orthophosphate <=> Nicotinate + 5-Phospho-alpha-D-ribose 1-diphosphate + ATP + H2O + H+ (R01724, EC 6.3.4.21). Catalysed by nicotinate phosphoribosyltransferase: BRE_642.
Nicotinate <=> Nicotinamide. Nicotinamide + H2O <=> Nicotinate + Ammonia (R01268, EC 3.5.1.19). Catalysed by nicotinamidase/pyrazinamidase: pncA (BRE_1105).
NAD+ <=> NADP+. ATP + NAD+ <=> ADP + NADP+ (R00104, EC 2.7.1.23). Catalysed by NAD+ kinase: BRE_318.
dGDP <=> dGTP. dGTP + Pyruvate <=> dGDP + Phosphoenolpyruvate (R01858, EC 2.7.1.40). Catalysed by pyruvate kinase: pyk.
dCDP <=> dCMP. ATP + dCMP <=> ADP + dCDP (R01665, EC 2.7.4.25). Catalysed by CMP/dCMP kinase: cmk, BRE_829.
L-Alanine <=> D-Alanine (R00401, EC 5.1.1.1). Catalysed by alanine racemase: alr (BRE_158).
L-Citrulline <=> L-Arginine. L-Arginine + H2O <=> L-Citrulline + Ammonia (R00552, EC 3.5.3.6). Catalysed by arginine deiminase: arcA (BRE_852).
Pyridoxamine phosphate <=> Pyridoxamine. ATP + Pyridoxamine <=> ADP + Pyridoxamine phosphate (R02493, EC 2.7.1.35). Catalysed by pyridoxine kinase: pdxK.
Thymidine <=> dTMP. ATP + Thymidine <=> ADP + dTMP (R01567, EC 2.7.1.21). Catalysed by thymidine kinase: tdk (BRE_801).
dTTP <=> dTMP. dTTP + H2O <=> dTMP + Diphosphate (R11323, EC 3.6.1.-). Catalysed by nucleoside triphosphate pyrophosphatase: maf.
Propanoate <=> Propanoyl phosphate. ATP + Propanoate <=> ADP + Propanoyl phosphate (R01353, EC 2.7.2.1). Catalysed by acetate kinase: ackA.
D-Tagatose 6-phosphate <=> D-Tagatose 1,6-bisphosphate. D-Tagatose 6-phosphate + ATP <=> D-Tagatose 1,6-bisphosphate + ADP (R03236, EC 2.7.1.11). Catalysed by 6-phosphofructokinase 1: pfk.
D-Tagatose 6-phosphate <=> D-Tagatose 1,6-bisphosphate. CTP + D-Tagatose 6-phosphate <=> CDP + D-Tagatose 1,6-bisphosphate (R03237, EC 2.7.1.11). Catalysed by 6-phosphofructokinase 1: pfk.
D-Tagatose 6-phosphate <=> D-Tagatose 1,6-bisphosphate. UTP + D-Tagatose 6-phosphate <=> UDP + D-Tagatose 1,6-bisphosphate (R03238, EC 2.7.1.11). Catalysed by 6-phosphofructokinase 1: pfk.
D-Tagatose 6-phosphate <=> D-Tagatose 1,6-bisphosphate. ITP + D-Tagatose 6-phosphate <=> IDP + D-Tagatose 1,6-bisphosphate (R03239, EC 2.7.1.11). Catalysed by 6-phosphofructokinase 1: pfk.
3'-Phosphoadenylyl sulfate <=> Adenylyl sulfate. 3'-Phosphoadenylyl sulfate + H2O <=> Adenylyl sulfate + Orthophosphate (R00508, EC 3.1.3.7). Catalysed by bifunctional oligoribonuclease and PAP phosphatase NrnA: BRE_625.
sn-Glycerol 3-phosphate <=> Glycerone phosphate. sn-Glycerol 3-phosphate + NAD+ <=> Glycerone phosphate + NADH + H+ (R00842, EC 1.1.1.94). Catalysed by glycerol-3-phosphate dehydrogenase (NAD(P)+): gpsA (BRE_367).
sn-Glycerol 3-phosphate <=> Glycerone phosphate. sn-Glycerol 3-phosphate + NADP+ <=> Glycerone phosphate + NADPH + H+ (R00844, EC 1.1.1.94). Catalysed by glycerol-3-phosphate dehydrogenase (NAD(P)+): gpsA.
1,2-Diacyl-sn-glycerol <=> 1,2-Diacyl-3-alpha-D-glucosyl-sn-glycerol. UDP-glucose + 1,2-Diacyl-sn-glycerol <=> UDP + 1,2-Diacyl-3-alpha-D-glucosyl-sn-glycerol (R10850, EC 2.4.1.337). Catalysed by 1,2-diacylglycerol 3-alpha-glucosyltransferase: BRE_456.
N-Acetyl-D-glucosamine 6-phosphate <=> D-Glucosamine 6-phosphate. N-Acetyl-D-glucosamine 6-phosphate + H2O <=> D-Glucosamine 6-phosphate + Acetate (R02059, EC 3.5.1.25). Catalysed by N-acetylglucosamine-6-phosphate deacetylase: nagA (BRE_151).
N-Acetyl-D-glucosamine 6-phosphate <=> N-Acetyl-D-mannosamine 6-phosphate (R02087, EC 5.1.3.9). Catalysed by N-acylglucosamine-6-phosphate 2-epimerase: BRE_650.
CDP-diacylglycerol <=> Phosphatidylglycerophosphate. CDP-diacylglycerol + sn-Glycerol 3-phosphate <=> CMP + Phosphatidylglycerophosphate (R01801, EC 2.7.8.5). Catalysed by CDP-diacylglycerol---glycerol-3-phosphate 3-phosphatidyltransferase: BRE_727.
D-Glucose 6-phosphate <=> D-Fructose 6-phosphate (R00771, EC 5.3.1.9). Catalysed by glucose-6-phosphate isomerase: pgi.
Cys-Gly <=> Glycine + L-Cysteine. Cys-Gly + H2O <=> L-Cysteine + Glycine (R00899, EC 3.4.13.-). Catalysed by dipeptidase D: pepD (BRE_611).
R-S-Cysteinylglycine <=> S-Substituted L-cysteine. R-S-Cysteinylglycine + H2O <=> S-Substituted L-cysteine + Glycine (R04951, EC 3.4.13.-). Catalysed by dipeptidase D: pepD.
ITP <=> IMP. ITP + H2O <=> IMP + Diphosphate (R00720, EC 3.6.1.66). Catalysed by XTP/dITP diphosphohydrolase: BRE_247.
ITP <=> IDP. ATP + IDP <=> ADP + ITP (R00722, EC 2.7.4.6). Catalysed by nucleoside-diphosphate kinase: ndk.
Deoxycytidine <=> dCMP. ATP + Deoxycytidine <=> ADP + dCMP (R01666, EC 2.7.1.74). Catalysed by deoxyadenosine/deoxycytidine kinase: dck.
Nicotinamide D-ribonucleotide <=> NAD+. ATP + Nicotinamide D-ribonucleotide <=> Diphosphate + NAD+ (R00137, EC 2.7.7.18). Catalysed by nicotinate-nucleotide adenylyltransferase: nadD.
Deoxycytidine <=> Deoxyuridine. Deoxycytidine + H2O <=> Deoxyuridine + Ammonia (R02485, EC 3.5.4.5). Catalysed by cytidine deaminase: cdd.
Deoxyuridine <=> dUMP. ATP + Deoxyuridine <=> ADP + dUMP (R02099, EC 2.7.1.21). Catalysed by thymidine kinase: tdk.
beta-D-Fructose 6-phosphate <=> alpha-D-Glucose 6-phosphate. alpha-D-Glucose 6-phosphate <=> beta-D-Fructose 6-phosphate (R02740, EC 5.3.1.9). Catalysed by glucose-6-phosphate isomerase: pgi.
UDP-N-acetylmuramoyl-L-alanine <=> UDP-N-acetylmuramoyl-L-alanyl-D-glutamate. ATP + UDP-N-acetylmuramoyl-L-alanine + D-Glutamate <=> ADP + Orthophosphate + UDP-N-acetylmuramoyl-L-alanyl-D-glutamate (R02783, EC 6.3.2.9). Catalysed by UDP-N-acetylmuramoylalanine--D-glutamate ligase: murD (BRE_590).
UDP-N-acetylmuramoyl-L-alanyl-gamma-D-glutamyl-L-lysine <=> UDPMurNAc(oyl-L-Ala-D-gamma-Glu-L-Lys-D-Ala-D-Ala). ATP + UDP-N-acetylmuramoyl-L-alanyl-gamma-D-glutamyl-L-lysine + D-Alanyl-D-alanine <=> ADP + Orthophosphate + UDPMurNAc(oyl-L-Ala-D-gamma-Glu-L-Lys-D-Ala-D-Ala) (R04573, EC 6.3.2.10). Catalysed by UDP-N-acetylmuramoyl-tripeptide--D-alanyl-D-alanine ligase: murF.
UDPMurNAc(oyl-L-Ala-D-gamma-Glu-L-Lys-D-Ala-D-Ala) <=> MurAc(oyl-L-Ala-D-gamma-Glu-L-Lys-D-Ala-D-Ala)-diphospho-undecaprenol. UDPMurNAc(oyl-L-Ala-D-gamma-Glu-L-Lys-D-Ala-D-Ala) + di-trans,poly-cis-Undecaprenyl phosphate <=> UMP + MurAc(oyl-L-Ala-D-gamma-Glu-L-Lys-D-Ala-D-Ala)-diphospho-undecaprenol (R05629, EC 2.7.8.13). Catalysed by phospho-N-acetylmuramoyl-pentapeptide-transferase: mraY.
MurAc(oyl-L-Ala-D-gamma-Glu-L-Lys-D-Ala-D-Ala)-diphospho-undecaprenol <=> Undecaprenyl-diphospho-N-acetylmuramoyl-(N-acetylglucosamine)-L-alanyl-gamma-D-glutamyl-L-lysyl-D-alanyl-D-alanine. MurAc(oyl-L-Ala-D-gamma-Glu-L-Lys-D-Ala-D-Ala)-diphospho-undecaprenol + UDP-N-acetyl-alpha-D-glucosamine <=> Undecaprenyl-diphospho-N-acetylmuramoyl-(N-acetylglucosamine)-L-alanyl-gamma-D-glutamyl-L-lysyl-D-alanyl-D-alanine + UDP (R05662, EC 2.4.1.227). Catalysed by UDP-N-acetylglucosamine--N-acetylmuramyl-(pentapeptide) pyrophosphoryl-undecaprenol N-acetylglucosamine transferase: murG.
XTP <=> Xanthosine 5'-phosphate. XTP + H2O <=> Xanthosine 5'-phosphate + Diphosphate (R02720, EC 3.6.1.66). Catalysed by XTP/dITP diphosphohydrolase: BRE_247.
Pantetheine <=> Pantetheine 4'-phosphate. ATP + Pantetheine <=> ADP + Pantetheine 4'-phosphate (R02971, EC 2.7.1.33). Catalysed by type III pantothenate kinase: BRE_529.
3-Mercaptolactate <=> Mercaptopyruvate. 3-Mercaptolactate + NAD+ <=> Mercaptopyruvate + NADH + H+ (R03104, EC 1.1.1.27). Catalysed by L-lactate dehydrogenase: ldh.
UDP-N-acetylmuramoyl-L-alanine <=> UDP-N-acetylmuramate. ATP + UDP-N-acetylmuramate + L-Alanine <=> ADP + Orthophosphate + UDP-N-acetylmuramoyl-L-alanine (R03193, EC 6.3.2.8). Catalysed by UDP-N-acetylmuramate--alanine ligase: murC (BRE_827).
2',3'-Cyclic AMP <=> 3'-AMP. 2',3'-Cyclic AMP + H2O <=> 3'-AMP (R03537, EC 3.1.4.16). Catalysed by 2',3'-cyclic-nucleotide 2'-phosphodiesterase: BRE_511.
2',3'-Cyclic UMP <=> 3'-UMP. 2',3'-Cyclic UMP + H2O <=> 3'-UMP (R03538, EC 3.1.4.16). Catalysed by 2',3'-cyclic-nucleotide 2'-phosphodiesterase: BRE_511.
L-Selenocysteine <=> L-Alanine + Hydrogen selenide. L-Selenocysteine + Reduced acceptor <=> Hydrogen selenide + L-Alanine + Acceptor (R03599, EC 4.4.1.16). Catalysed by cysteine desulfurase / selenocysteine lyase: nifS (BRE_86).
Glutaminyl-tRNA <=> L-Glutamyl-tRNA(Gln). Glutaminyl-tRNA + L-Glutamate + Orthophosphate + ADP <=> L-Glutamyl-tRNA(Gln) + L-Glutamine + ATP + H2O (R03905, EC 6.3.5.7). Catalysed by aspartyl-tRNA(Asn)/glutamyl-tRNA(Gln) amidotransferase subunit A: gatA (BRE_345); aspartyl-tRNA(Asn)/glutamyl-tRNA(Gln) amidotransferase subunit B: gatB (BRE_344); aspartyl-tRNA(Asn)/glutamyl-tRNA(Gln) amidotransferase subunit C: gatC (BRE_346).
2',3'-Cyclic CMP <=> 3'-CMP. 2',3'-Cyclic CMP + H2O <=> 3'-CMP (R03929, EC 3.1.4.16). Catalysed by 2',3'-cyclic-nucleotide 2'-phosphodiesterase: BRE_511.
L-Selenomethionine <=> Selenomethionyl-tRNA(Met). ATP + L-Selenomethionine + tRNA(Met) <=> AMP + Diphosphate + Selenomethionyl-tRNA(Met) (R04773, EC 6.1.1.10). Catalysed by methionyl-tRNA synthetase: metG (BRE_592).
2',3'-Cyclic GMP <=> Guanosine 3'-phosphate. 2',3'-Cyclic GMP + H2O <=> Guanosine 3'-phosphate (R05135, EC 3.1.4.16). Catalysed by 2',3'-cyclic-nucleotide 2'-phosphodiesterase: BRE_511.

## Other genes on the map
atpA (BRE_96): V-type ATPase, subunit A [K02117; EC 7.1.2.2, 7.2.2.1]
atpB (BRE_95): V-type ATPase, subunit B [K02118]
atpD (BRE_94): V-type ATPase, subunit D [K02120]
atpE (BRE_98): V-type ATPase, subunit E [K02121]
atpI (BRE_93): V-type ATPase, subunit I [K02123]
atpK (BRE_92): V-type ATPase, subunit K [K02124]
nagB (BRE_152): glucosamine-6-phosphate isomerase [K02564; EC 3.5.99.6]
pbp-1 (BRE_139): penicillin-binding protein [K03587; EC 3.4.16.4]
pbp-3 (BRE_738): penicillin-binding protein [K05366; EC 2.4.99.28, 3.4.16.4]
pbp-2 (BRE_724): penicillin-binding protein [K05515; EC 3.4.16.4]
dacA (BRE_609): serine-type D-Ala-D-Ala carboxypeptidase [K07258; EC 3.4.16.4]
BRE_588: carboxypeptidase, putative [K07260; EC 3.4.17.14]

## Modules complete in this genome
Adenine ribonucleotide biosynthesis, IMP => ADP,ATP (M00049)
Pyrimidine ribonucleotide biosynthesis, UMP => UDP/UTP,CDP/CTP (M00052)
Deoxyribonucleotide biosynthesis, ADP/GDP/CDP/UDP => dATP/dGTP/dCTP/dUTP (M00053)
beta-Oxidation, acyl-CoA synthesis (M00086)
Glycolysis, core module involving three-carbon compounds (M00002)
PRPP biosynthesis, ribose-5P => PRPP (M00005)
Pentose phosphate pathway, oxidative phase, glucose-6P => ribulose-5P (M00006)
Coenzyme A biosynthesis, pantothenate => CoA (M00120)
Phosphate acetyltransferase-acetate kinase pathway, acetyl-CoA => acetate (M00579)
Sulfur reduction, sulfur => sulfide (M00986)
